dTDP-L-daunosamine biosynthesis in Roseibium suaedae
Subsystem of Roseibium_suaedae (AuReMe/HoloInteract), a genome-scale metabolic model of Roseibium suaedae. It holds 3 reactions and 4 genes.

reaction | equation | compartment | EC | gene rule | PMID
DTDPGLUCOSEPP-RXN: glucose-1-phosphate thymidylyltransferase RfbA | dTTP + α-D-glucopyranose 1-phosphate + H+ -> dTDP-α-D-glucose + diphosphate | cytosol | - | BUA94_RS20665 | -
DTDPGLUCDEHYDRAT-RXN: dTDP-glucose 4,6-dehydratase | dTDP-α-D-glucose -> dTDP-4-dehydro-6-deoxy-α-D-glucopyranose + H2O | cytosol | - | BUA94_RS20675 | -
DTDPDEHYDRHAMEPIM-RXN: dTDP-4-dehydrorhamnose 3,5-epimerase | dTDP-4-dehydro-6-deoxy-α-D-glucopyranose -> dTDP-4-dehydro-β-L-rhamnose | cytosol | - | (BUA94_RS17925) or (BUA94_RS20670) | -